# Amino sugar and nucleotide sugar metabolism - Staphylococcus aureus subsp. aureus Mu50 (MRSA/VISA)
KEGG pathway sav00520
Organism: Staphylococcus aureus subsp. aureus Mu50 (MRSA/VISA) (Prokaryotes > Bacteria > Bacilli > Staphylococcus)
Genes are placed on KEGG's reference pathway by orthology. The organism may not use every step.
Class: Metabolism > Carbohydrate metabolism

UDP-MurNAc biosynthesis, Fru-6P => UDP-MurNAc (module M00995, complete in this genome):
(1) D-Fructose 6-phosphate => D-Glucosamine 6-phosphate. L-Glutamine + D-Fructose 6-phosphate <=> L-Glutamate + D-Glucosamine 6-phosphate (R00768, EC 2.6.1.16). Catalysed by glutamine---fructose-6-phosphate transaminase (isomerizing): glmS (SAV2154).
(2) D-Glucosamine 6-phosphate <=> alpha-D-Glucosamine 1-phosphate. alpha-D-Glucosamine 1-phosphate <=> D-Glucosamine 6-phosphate (R02060, EC 5.4.2.10). Catalysed by phosphoglucosamine mutase: glmM#femD (SAV2161).
(3) alpha-D-Glucosamine 1-phosphate => N-Acetyl-alpha-D-glucosamine 1-phosphate. Acetyl-CoA + alpha-D-Glucosamine 1-phosphate <=> CoA + N-Acetyl-alpha-D-glucosamine 1-phosphate (R05332, EC 2.3.1.157). Catalysed by bifunctional UDP-N-acetylglucosamine pyrophosphorylase / glucosamine-1-phosphate N-acetyltransferase: gcaD (SAV0499).
(4) N-Acetyl-alpha-D-glucosamine 1-phosphate => UDP-N-acetyl-alpha-D-glucosamine. UTP + N-Acetyl-alpha-D-glucosamine 1-phosphate <=> Diphosphate + UDP-N-acetyl-alpha-D-glucosamine (R00416, EC 2.7.7.23). Catalysed by bifunctional UDP-N-acetylglucosamine pyrophosphorylase / glucosamine-1-phosphate N-acetyltransferase: gcaD.
(5) UDP-N-acetyl-alpha-D-glucosamine => UDP-N-acetyl-3-(1-carboxyvinyl)-D-glucosamine. Phosphoenolpyruvate + UDP-N-acetyl-alpha-D-glucosamine <=> UDP-N-acetyl-3-(1-carboxyvinyl)-D-glucosamine + Orthophosphate (R00660, EC 2.5.1.7). Catalysed by UDP-N-acetylglucosamine 1-carboxyvinyltransferase: murA (SAV2099), murZ (SAV2124).
(6) UDP-N-acetyl-3-(1-carboxyvinyl)-D-glucosamine => UDP-N-acetylmuramate. UDP-N-acetylmuramate + NAD+ <=> UDP-N-acetyl-3-(1-carboxyvinyl)-D-glucosamine + NADH + H+ (R03191, EC 1.3.1.98). Catalysed by UDP-N-acetylmuramate dehydrogenase: SAV0738. Alternatively: UDP-N-acetylmuramate + NADP+ <=> UDP-N-acetyl-3-(1-carboxyvinyl)-D-glucosamine + NADPH + H+ (R03192, EC 1.3.1.98). Catalysed by UDP-N-acetylmuramate dehydrogenase: SAV0738.

UDP-Glc biosynthesis, Glc => UDP-Glc (module M00549, complete in this genome):
(1) alpha-D-Glucose => alpha-D-Glucose 6-phosphate. ATP + alpha-D-Glucose <=> ADP + alpha-D-Glucose 6-phosphate (R01786, EC 2.7.1.2). Catalysed by glucokinase: glcK (SAV1547).
(2) alpha-D-Glucose 6-phosphate <=> D-Glucose 1-phosphate. D-Glucose 1-phosphate <=> alpha-D-Glucose 6-phosphate (R00959, EC 5.4.2.2). Catalysed by phosphoglucomutase: SAV2491.
(3) D-Glucose 1-phosphate <=> UDP-glucose. UTP + D-Glucose 1-phosphate <=> Diphosphate + UDP-glucose (R00289, EC 2.7.7.9). Catalysed by UTP--glucose-1-phosphate uridylyltransferase: gtaB (SAV2500).

Further reactions:
  D-Fructose 6-phosphate <=> D-Mannose 6-phosphate. D-Mannose 6-phosphate <=> D-Fructose 6-phosphate (R00772, EC 5.3.1.8). Catalysed by mannose-6-phosphate isomerase: SAV2143, pmi (SAV2642).
  UDP-glucose <=> UDP-alpha-D-galactose (R00291, EC 5.1.3.2). Catalysed by UDP-glucose 4-epimerase: SAV0128.
  D-Glucosamine 6-phosphate => D-Fructose 6-phosphate. D-Glucosamine 6-phosphate + H2O <=> D-Fructose 6-phosphate + Ammonia (R00765, EC 3.5.99.6). Catalysed by glucosamine-6-phosphate deaminase: nagB (SAV0569).
  UDP-N-acetyl-alpha-D-glucosamine <=> UDP-N-acetyl-D-mannosamine (R00420, EC 5.1.3.14). Catalysed by UDP-N-acetylglucosamine 2-epimerase (non-hydrolysing): capP (SAV0164), mnaA (SAV2111).
  N-Acetyl-D-mannosamine 6-phosphate <=> N-Acetyl-D-glucosamine 6-phosphate. N-Acetyl-D-glucosamine 6-phosphate <=> N-Acetyl-D-mannosamine 6-phosphate (R02087, EC 5.1.3.9). Catalysed by N-acylglucosamine-6-phosphate 2-epimerase: SAV0318.
  N-Acetyl-D-glucosamine 6-phosphate => D-Glucosamine 6-phosphate. N-Acetyl-D-glucosamine 6-phosphate + H2O <=> D-Glucosamine 6-phosphate + Acetate (R02059, EC 3.5.1.25). Catalysed by N-acetylglucosamine-6-phosphate deacetylase: nagA (SAV0701).
  N-Acetyl-D-glucosamine => N-Acetyl-D-glucosamine 6-phosphate. Protein N(pi)-phospho-L-histidine + N-Acetyl-D-glucosamine <=> Protein histidine + N-Acetyl-D-glucosamine 6-phosphate (R05199, EC 2.7.1.193). Catalysed by sugar PTS system EIIA component: SAV1422; N-acetylglucosamine PTS system EIICBA or EIICB component: ptaA (SAV1726).
  N-Acetylmuramic acid 6-phosphate <=> N-Acetyl-D-glucosamine 6-phosphate. (R)-Lactate + N-Acetyl-D-glucosamine 6-phosphate <=> N-Acetylmuramic acid 6-phosphate + H2O (R08555, EC 4.2.1.126). Catalysed by N-acetylmuramic acid 6-phosphate etherase: SAV0191.
  N-Acetylmuramate => N-Acetylmuramic acid 6-phosphate. N-Acetylmuramate + Protein N(pi)-phospho-L-histidine <=> N-Acetylmuramic acid 6-phosphate + Protein histidine (R08559, EC 2.7.1.192). Catalysed by sugar PTS system EIIA component: SAV1422.
  alpha-D-Glucose 6-phosphate <=> beta-D-Fructose 6-phosphate (R02740, EC 5.3.1.9). Catalysed by glucose-6-phosphate isomerase: pgi (SAV0962).
  alpha-D-Glucose 6-phosphate <=> D-Fructose 6-phosphate (R13199, EC 5.3.1.9). Catalysed by glucose-6-phosphate isomerase: pgi.
  D-Fructose => D-Fructose 6-phosphate. ATP + D-Fructose <=> ADP + D-Fructose 6-phosphate (R00760, EC 2.7.1.4). Catalysed by fructokinase: SAV2040.
  D-Glucose => alpha-D-Glucose 6-phosphate. Protein N(pi)-phospho-L-histidine + D-Glucose <=> Protein histidine + alpha-D-Glucose 6-phosphate (R02738, EC 2.7.1.199). Catalysed by sugar PTS system EIIA component: SAV1422; maltose/glucose PTS system EIICB component: SAV0242; glucose PTS system EIICBA or EIICB component: glcA (SAV0189), ptsG (SAV2538).

Compounds on the reference map, across all species:
UDP-glucose; D-Glucose; UDP-N-acetyl-alpha-D-glucosamine; UDP-alpha-D-galactose; D-Fructose 6-phosphate; D-Fructose; GDP-mannose; D-Glucose 1-phosphate; CMP-N-acetylneuraminate; N-Acetyl-D-glucosamine; D-Mannose; UDP-glucuronate; D-Xylose; UDP-D-xylose; D-Glucuronate; UDP-N-acetyl-D-galactosamine; D-Arabinose; L-Arabinose; alpha-D-Glucose; N-Acetylneuraminate; D-Mannose 6-phosphate; GDP-L-fucose; D-Glucosamine; D-Galacturonate; D-Glucosamine 6-phosphate; N-Acetyl-D-glucosamine 6-phosphate; GDP-glucose; alpha-D-Galactose 1-phosphate; Chitin; ADP-glucose; CDP-glucose; UDP-D-galacturonate; D-Mannose 1-phosphate; N-Acetyl-D-mannosamine; alpha-D-Glucose 6-phosphate; Pectin; Chitosan; UDP-L-arabinose; GDP-D-mannuronate; alpha-D-Galactose; Ferricytochrome b5; Ferrocytochrome b5; L-Fucose; UDP-N-acetylmuramate; N-Acetyl-D-galactosamine; UDP-N-acetyl-D-mannosamine; CDP-4-dehydro-6-deoxy-D-glucose; GDP-4-dehydro-6-deoxy-D-mannose; UDP-apiose; Chitobiose; CDP-abequose; UDP-L-rhamnose; GDP-L-galactose; 1,4-beta-D-Xylan; Arabinan; N-Acetylmuramate; GDP-6-deoxy-D-talose; L-Fucose 1-phosphate; GDP-6-deoxy-D-mannose; N-Glycoloyl-neuraminate; CDP-3,6-dideoxy-D-glucose; CDP-3,6-dideoxy-D-mannose; CMP-N-glycoloylneuraminate; UDP-alpha-D-galactofuranose; beta-L-Arabinose 1-phosphate; 1-Phospho-alpha-D-galacturonate; UDP-4-dehydro-6-deoxy-D-glucose; N-Acetyl-D-mannosamine 6-phosphate; CDP-4-dehydro-3,6-dideoxy-D-glucose; N-Acetyl-alpha-D-glucosamine 1-phosphate; UDP-N-acetyl-2-amino-2-deoxy-D-glucuronate; UDP-2-acetamido-4-dehydro-2,6-dideoxyglucose; UDP-2-acetamido-4-amino-2,4,6-trideoxy-alpha-D-glucose; UDP-N-acetyl-3-(1-carboxyvinyl)-D-glucosamine; D-Glucuronate 1-phosphate; D-Glucosaminide; alpha-D-Glucosamine 1-phosphate; UDP-N-acetyl-D-mannosaminouronate; N-Acetylneuraminate 9-phosphate; D-Galactosamine 6-phosphate; UDP-6-sulfoquinovose; UDP-N-acetyl-D-galactosaminuronic acid; GDP-L-gulose; UDP-L-Ara4N; UDP-L-Ara4FN; UDP-L-Ara4O; Undecaprenyl phosphate alpha-L-Ara4FN; Undecaprenyl phosphate alpha-L-Ara4N; alpha-D-Arabinopyranose 1-phosphate; N-Acetylmuramic acid 6-phosphate; GDP-D-arabinopyranose; CDP-4-dehydro-3,6-dideoxy-D-glucose epimer; CDP-ascarylose; UDP-4-keto-rhamnose; N-Acetyl-alpha-D-galactosamine 1-phosphate; UDP-L-arabinofuranose; UDP-2,3-diacetamido-2,3-dideoxy-alpha-D-glucuronate; UDP-2,3-diacetamido-2,3-dideoxy-alpha-D-mannuronate; 1,6-Anhydro-N-acetyl-beta-muramate; UDP-2-acetamido-2,6-dideoxy-beta-L-arabino-hexos-4-ulose; UDP-4-amino-4,6-dideoxy-N-acetyl-beta-L-altrosamine; UDP-2,4-bis(acetamido)-2,4,6-trideoxy-beta-L-altropyranose; 2,4-Bis(acetamido)-2,4,6-trideoxy-beta-L-altropyranose; Pseudaminic acid; CMP-pseudaminic acid; UDP-N,N'-diacetylbacillosamine; UDP-2-acetamido-3-amino-2,3-dideoxy-alpha-D-glucuronate; UDP-2-acetamido-2-deoxy-alpha-D-ribo-hex-3-uluronate; N,N'-Diacetyllegionaminate; CMP-N,N'-diacetyllegionaminate; 2,4-Diacetamido-2,4,6-trideoxy-D-mannopyranose; GDP-4-amino-4,6-dideoxy-alpha-D-mannose; GDP-4-acetamido-4,6-dideoxy-alpha-D-mannose; 3-Deoxy-D-glycero-D-galacto-non-2-ulopyranosonate; N-Acetylmuramic acid alpha-1-phosphate; 3-Deoxy-D-glycero-D-galacto-non-2-ulopyranosonate 9-phosphate; CMP-3-deoxy-D-glycero-D-galacto-non-2-ulopyranosonate; alpha-D-Galactosamine 1-phosphate

Modules complete in this genome:
  UDP-Glc biosynthesis, Glc => UDP-Glc (M00549)
  UDP-GlcNAc biosynthesis, prokaryotes, Fru-6P => UDP-GlcNAc (M00909)
  UDP-MurNAc biosynthesis, Fru-6P => UDP-MurNAc (M00995)

Related pathways:
  Glycolysis / Gluconeogenesis; Pentose and glucuronate interconversions; Fructose and mannose metabolism; Galactose metabolism; Ascorbate and aldarate metabolism; Starch and sucrose metabolism; Peptidoglycan biosynthesis
